Selenocompound metabolism in Mycobacterium sp. (strain JLS)
Subsystem of Path2Models BMID000000141250, a genome-scale metabolic model of Mycobacterium sp. (strain JLS). It holds 14 reactions and 20 genes.
The model assigns no subsystems; reactions are grouped by the KEGG pathway of their KEGG reaction, so a group may be only a fragment of its pathway. Arrows are two-way because the pipeline did not curate directions.

1. Hydrogen selenide:NADP+ oxidoreductase, EC 1.8.1.2, 1.8.1.9
   2 H(+) + 3 H2O + 3 NADP(+) + hydrogen selenide <-> 5 H(+) + selenous acid + 3 NADPH  (intracellular)
   Genes: Mjls_1097 or Mjls_5778

2. selenite:reduced acceptor oxidoreductase, EC 1.97.1.9
   selenic acid + AH2 <-> selenous acid + H2O + an oxidized electron acceptor  (intracellular)
   Genes: MetaCyc_GHV3_1295_MONOMER

3. R09367
   H(+) + selenous acid + 4 glutathione <-> glutathione disulfide(2-) + 3 H2O + selenodiglutathione(2-)  (intracellular)

4. L-selenocysteine selenide-lyase (L-alanine-forming), EC 4.4.1.16
   H(+) + L-alanine zwitterion + an oxidized electron acceptor + hydrogen selenide <-> AH2 + L-selenocysteine zwitterion  (intracellular)
   Genes: Mjls_2475 or MetaCyc_GHV3_2489_MONOMER

5. O-phosphorylhomoserine:selenocysteine Se-(3-amino-3-carboxypropyl)transferase, EC 2.5.1.-, 2.5.1.48
   H(+) + O-phosphonato-L-homoserine(2-) + L-selenocysteine zwitterion <-> H(+) + L-selenocystathionine + phosphate  (intracellular)
   Genes: Mjls_4377

6. O4-succinyl-L-homoserine:L-selenocysteine Se-(3-amino-3-carboxypropyl)transferase, EC 2.5.1.48
   H(+) + L-selenocystathionine + succinate(2-) <-> L-selenocysteine zwitterion + O-succinyl-L-homoserinate(1-)  (intracellular)
   Genes: Mjls_4377

7. ATP:selenide, water phosphotransferase, EC 2.7.9.3
   H2O + ATP + hydrogen selenide <-> H(+) + selenophosphate + AMP + phosphate  (intracellular)
   Genes: Mjls_5594 or MetaCyc_GHV3_5646_MONOMER

8. selenophosphate:L-seryl-tRNASec selenium transferase, EC 2.9.1.1
   H(+) + phosphate + L-selenocysteinyl-tRNA(Sec) <-> selenophosphate + L-seryl-tRNA(Sec)  (intracellular)
   Genes: Mjls_5595 or MetaCyc_GHV3_5648_MONOMER

9. ATP:selenate adenylyltransferase, EC 2.7.7.4
   2 H(+) + selenic acid + ATP <-> 2 H(+) + diphosphate(3-) + adenosine 5'-phosphoselenate  (intracellular)
   Genes: Mjls_0375 or Mjls_0376 or Mjls_3933 or Mjls_3934 or MetaCyc_GHV3_378_MONOMER or MetaCyc_GHV3_379_MONOMER or MetaCyc_GHV3_3969_MONOMER

10. Selenomethionine:tRNAMet ligase (AMP-forming), EC 6.1.1.10
   diphosphate(3-) + AMP + Sem-tRNA(Met) <-> L-selenomethionine + ATP + tRNA(Met)  (intracellular)
   Genes: Mjls_4645

11. Selenomethionine methanethiol-lyase (deaminating), EC 4.4.1.1, 4.4.1.11
   NH4(+) + 2-oxobutanoate + methylselenol <-> L-selenomethionine + H2O  (intracellular)
   Genes: Mjls_1908

12. 5-methyltetrahydropteroyltri-L-glutamate:L-selenohomocysteine Se-methyltransferase, EC 2.1.1.13, 2.1.1.14
   5 H(+) + L-selenomethionine + tetrahydropteroyltri-L-glutamate(4-) <-> 5 H(+) + selenohomocysteine + 5-methyltetrahydropteroyltri-L-glutamate(4-)  (intracellular)
   Genes: Mjls_3161

13. Se-methyl-L-selenocysteine methaneselenol-lyase (deaminating; pyruvate-forming), EC 4.4.1.16
   H2O + Se-methyl-L-selenocysteine zwitterion <-> NH4(+) + pyruvate + methylselenol  (intracellular)
   Genes: Mjls_2475

14. methaneselenol:NADP+ oxidoreductase, EC 1.8.1.9
   2 H2O + 2 NADP(+) + methylselenol <-> 2 H(+) + Methylselenic acid + 2 NADPH  (intracellular)
   Genes: Mjls_1097 or Mjls_5778